# Fatty acid metabolism - Listeria monocytogenes SLCC2540 (serotype 3b)
KEGG pathway lmot01212
Organism: Listeria monocytogenes SLCC2540 (serotype 3b) (Prokaryotes > Bacteria > Bacilli > Listeria)
Genes are placed on KEGG's reference pathway by orthology. The organism may not use every step.
Class: Pathway map

Fatty acid biosynthesis, elongation (module M00083, complete in this genome)
1. Acetyl-[acyl-carrier protein] + Malonyl-[acyl-carrier protein] => Acetoacetyl-[acp]. Acetyl-[acyl-carrier protein] + Malonyl-[acyl-carrier protein] <=> Acetoacetyl-[acp] + CO2 + Acyl-carrier protein (R04355, EC 2.3.1.179). Catalysed by 3-oxoacyl-[acyl-carrier-protein] synthase II: fabF (LMOSLCC2540_2300).
2. Acetoacetyl-[acp] => (3R)-3-Hydroxybutanoyl-[acyl-carrier protein]. (3R)-3-Hydroxybutanoyl-[acyl-carrier protein] + NADP+ <=> Acetoacetyl-[acp] + NADPH + H+ (R04533, EC 1.1.1.100). Catalysed by 3-oxoacyl-[acyl-carrier protein] reductase: LMOSLCC2540_1446, fabG (LMOSLCC2540_1889), LMOSLCC2540_2865.
3. (3R)-3-Hydroxybutanoyl-[acyl-carrier protein] => But-2-enoyl-[acyl-carrier protein]. (3R)-3-Hydroxybutanoyl-[acyl-carrier protein] <=> But-2-enoyl-[acyl-carrier protein] + H2O (R04428, EC 4.2.1.59). Catalysed by 3-hydroxyacyl-[acyl-carrier-protein] dehydratase: fabZ (LMOSLCC2540_2557).
4. But-2-enoyl-[acyl-carrier protein] => Butyryl-[acp]. Butyryl-[acp] + NAD+ <=> But-2-enoyl-[acyl-carrier protein] + NADH + H+ (R04429, EC 1.3.1.9). Catalysed by enoyl-[acyl-carrier protein] reductase I: fabI (LMOSLCC2540_0969); enoyl-[acyl-carrier protein] reductase II: LMOSLCC2540_0813. Alternatively: Butyryl-[acp] + NADP+ <=> But-2-enoyl-[acyl-carrier protein] + NADPH + H+ (R04430, EC 1.3.1.10, 1.3.1.104). Catalysed by enoyl-[acyl-carrier protein] reductase I: fabI; enoyl-[acyl-carrier protein] reductase III: fabL (LMOSLCC2540_1771).
5. Butyryl-[acp] + Malonyl-[acyl-carrier protein] => 3-Oxohexanoyl-[acp]. Butyryl-[acp] + Malonyl-[acyl-carrier protein] <=> 3-Oxohexanoyl-[acp] + CO2 + Acyl-carrier protein (R04952, EC 2.3.1.179). Catalysed by 3-oxoacyl-[acyl-carrier-protein] synthase II: fabF.
6. 3-Oxohexanoyl-[acp] => (3R)-3-Hydroxyhexanoyl-[acyl-carrier protein]. (3R)-3-Hydroxyhexanoyl-[acyl-carrier protein] + NADP+ <=> 3-Oxohexanoyl-[acp] + NADPH + H+ (R04953, EC 1.1.1.100). Catalysed by 3-oxoacyl-[acyl-carrier protein] reductase: LMOSLCC2540_1446, fabG, LMOSLCC2540_2865.
7. (3R)-3-Hydroxyhexanoyl-[acyl-carrier protein] => trans-Hex-2-enoyl-[acp]. (3R)-3-Hydroxyhexanoyl-[acyl-carrier protein] <=> trans-Hex-2-enoyl-[acp] + H2O (R04954, EC 4.2.1.59). Catalysed by 3-hydroxyacyl-[acyl-carrier-protein] dehydratase: fabZ.
8. trans-Hex-2-enoyl-[acp] => Hexanoyl-[acp]. Hexanoyl-[acp] + NAD+ <=> trans-Hex-2-enoyl-[acp] + NADH + H+ (R04955, EC 1.3.1.9). Catalysed by enoyl-[acyl-carrier protein] reductase I: fabI; enoyl-[acyl-carrier protein] reductase II: LMOSLCC2540_0813. Alternatively: Hexanoyl-[acp] + NADP+ <=> trans-Hex-2-enoyl-[acp] + NADPH + H+ (R04956, EC 1.3.1.10, 1.3.1.104). Catalysed by enoyl-[acyl-carrier protein] reductase I: fabI; enoyl-[acyl-carrier protein] reductase III: fabL.
9. Hexanoyl-[acp] + Malonyl-[acyl-carrier protein] => 3-Oxooctanoyl-[acp]. Hexanoyl-[acp] + Malonyl-[acyl-carrier protein] <=> 3-Oxooctanoyl-[acp] + CO2 + Acyl-carrier protein (R04957, EC 2.3.1.179). Catalysed by 3-oxoacyl-[acyl-carrier-protein] synthase II: fabF.
10. 3-Oxooctanoyl-[acp] => (3R)-3-Hydroxyoctanoyl-[acyl-carrier protein]. (3R)-3-Hydroxyoctanoyl-[acyl-carrier protein] + NADP+ <=> 3-Oxooctanoyl-[acp] + NADPH + H+ (R04536, EC 1.1.1.100). Catalysed by 3-oxoacyl-[acyl-carrier protein] reductase: LMOSLCC2540_1446, fabG, LMOSLCC2540_2865.
11. (3R)-3-Hydroxyoctanoyl-[acyl-carrier protein] => trans-Oct-2-enoyl-[acp]. (3R)-3-Hydroxyoctanoyl-[acyl-carrier protein] <=> trans-Oct-2-enoyl-[acp] + H2O (R04537, EC 4.2.1.59). Catalysed by 3-hydroxyacyl-[acyl-carrier-protein] dehydratase: fabZ.
12. trans-Oct-2-enoyl-[acp] => Octanoyl-[acp]. Octanoyl-[acp] + NAD+ <=> trans-Oct-2-enoyl-[acp] + NADH + H+ (R04958, EC 1.3.1.9). Catalysed by enoyl-[acyl-carrier protein] reductase I: fabI; enoyl-[acyl-carrier protein] reductase II: LMOSLCC2540_0813. Alternatively: Octanoyl-[acp] + NADP+ <=> trans-Oct-2-enoyl-[acp] + NADPH + H+ (R04959, EC 1.3.1.10, 1.3.1.104). Catalysed by enoyl-[acyl-carrier protein] reductase I: fabI; enoyl-[acyl-carrier protein] reductase III: fabL.
13. Octanoyl-[acp] + Malonyl-[acyl-carrier protein] => 3-Oxodecanoyl-[acp]. Octanoyl-[acp] + Malonyl-[acyl-carrier protein] <=> 3-Oxodecanoyl-[acp] + CO2 + Acyl-carrier protein (R04960, EC 2.3.1.179). Catalysed by 3-oxoacyl-[acyl-carrier-protein] synthase II: fabF.
14. 3-Oxodecanoyl-[acp] => (3R)-3-Hydroxydecanoyl-[acyl-carrier protein]. (3R)-3-Hydroxydecanoyl-[acyl-carrier protein] + NADP+ <=> 3-Oxodecanoyl-[acp] + NADPH (R04534, EC 1.1.1.100). Catalysed by 3-oxoacyl-[acyl-carrier protein] reductase: LMOSLCC2540_1446, fabG, LMOSLCC2540_2865.
15. (3R)-3-Hydroxydecanoyl-[acyl-carrier protein] => trans-Dec-2-enoyl-[acp]. (3R)-3-Hydroxydecanoyl-[acyl-carrier protein] <=> trans-Dec-2-enoyl-[acp] + H2O (R04535, EC 4.2.1.59). Catalysed by 3-hydroxyacyl-[acyl-carrier-protein] dehydratase: fabZ.
16. trans-Dec-2-enoyl-[acp] => Decanoyl-[acp]. Decanoyl-[acp] + NAD+ <=> trans-Dec-2-enoyl-[acp] + NADH + H+ (R04961, EC 1.3.1.9). Catalysed by enoyl-[acyl-carrier protein] reductase I: fabI; enoyl-[acyl-carrier protein] reductase II: LMOSLCC2540_0813. Alternatively: Decanoyl-[acp] + NADP+ <=> trans-Dec-2-enoyl-[acp] + NADPH + H+ (R04962, EC 1.3.1.10, 1.3.1.104). Catalysed by enoyl-[acyl-carrier protein] reductase I: fabI; enoyl-[acyl-carrier protein] reductase III: fabL.
17. Decanoyl-[acp] + Malonyl-[acyl-carrier protein] => 3-Oxododecanoyl-[acp]. Decanoyl-[acp] + Malonyl-[acyl-carrier protein] <=> 3-Oxododecanoyl-[acp] + CO2 + Acyl-carrier protein (R04963, EC 2.3.1.179). Catalysed by 3-oxoacyl-[acyl-carrier-protein] synthase II: fabF.
18. 3-Oxododecanoyl-[acp] => (3R)-3-Hydroxydodecanoyl-[acyl-carrier protein]. (3R)-3-Hydroxydodecanoyl-[acyl-carrier protein] + NADP+ <=> 3-Oxododecanoyl-[acp] + NADPH + H+ (R04964, EC 1.1.1.100). Catalysed by 3-oxoacyl-[acyl-carrier protein] reductase: LMOSLCC2540_1446, fabG, LMOSLCC2540_2865.
19. (3R)-3-Hydroxydodecanoyl-[acyl-carrier protein] => trans-Dodec-2-enoyl-[acp]. (3R)-3-Hydroxydodecanoyl-[acyl-carrier protein] <=> trans-Dodec-2-enoyl-[acp] + H2O (R04965, EC 4.2.1.59). Catalysed by 3-hydroxyacyl-[acyl-carrier-protein] dehydratase: fabZ.
20. trans-Dodec-2-enoyl-[acp] => Dodecanoyl-[acyl-carrier protein]. Dodecanoyl-[acyl-carrier protein] + NAD+ <=> trans-Dodec-2-enoyl-[acp] + NADH + H+ (R04724, EC 1.3.1.9). Catalysed by enoyl-[acyl-carrier protein] reductase I: fabI; enoyl-[acyl-carrier protein] reductase II: LMOSLCC2540_0813. Alternatively: Dodecanoyl-[acyl-carrier protein] + NADP+ <=> trans-Dodec-2-enoyl-[acp] + NADPH + H+ (R04725, EC 1.3.1.10, 1.3.1.104). Catalysed by enoyl-[acyl-carrier protein] reductase I: fabI; enoyl-[acyl-carrier protein] reductase III: fabL.
21. Dodecanoyl-[acyl-carrier protein] + Malonyl-[acyl-carrier protein] => 3-Oxotetradecanoyl-[acp]. Dodecanoyl-[acyl-carrier protein] + Malonyl-[acyl-carrier protein] <=> 3-Oxotetradecanoyl-[acp] + CO2 + Acyl-carrier protein (R04726, EC 2.3.1.179). Catalysed by 3-oxoacyl-[acyl-carrier-protein] synthase II: fabF.
22. 3-Oxotetradecanoyl-[acp] => (3R)-3-Hydroxytetradecanoyl-[acyl-carrier protein]. (3R)-3-Hydroxytetradecanoyl-[acyl-carrier protein] + NADP+ <=> 3-Oxotetradecanoyl-[acp] + NADPH + H+ (R04566, EC 1.1.1.100). Catalysed by 3-oxoacyl-[acyl-carrier protein] reductase: LMOSLCC2540_1446, fabG, LMOSLCC2540_2865.
23. (3R)-3-Hydroxytetradecanoyl-[acyl-carrier protein] => trans-Tetradec-2-enoyl-[acp]. (3R)-3-Hydroxytetradecanoyl-[acyl-carrier protein] <=> trans-Tetradec-2-enoyl-[acp] + H2O (R04568, EC 4.2.1.59). Catalysed by 3-hydroxyacyl-[acyl-carrier-protein] dehydratase: fabZ.
24. trans-Tetradec-2-enoyl-[acp] => Tetradecanoyl-[acp]. Tetradecanoyl-[acp] + NAD+ <=> trans-Tetradec-2-enoyl-[acp] + NADH + H+ (R04966, EC 1.3.1.9). Catalysed by enoyl-[acyl-carrier protein] reductase I: fabI; enoyl-[acyl-carrier protein] reductase II: LMOSLCC2540_0813. Alternatively: Tetradecanoyl-[acp] + NADP+ <=> trans-Tetradec-2-enoyl-[acp] + NADPH + H+ (R04967, EC 1.3.1.10, 1.3.1.104). Catalysed by enoyl-[acyl-carrier protein] reductase I: fabI; enoyl-[acyl-carrier protein] reductase III: fabL.
25. Tetradecanoyl-[acp] + Malonyl-[acyl-carrier protein] => 3-Oxohexadecanoyl-[acp]. Tetradecanoyl-[acp] + Malonyl-[acyl-carrier protein] <=> 3-Oxohexadecanoyl-[acp] + CO2 + Acyl-carrier protein (R04968, EC 2.3.1.179). Catalysed by 3-oxoacyl-[acyl-carrier-protein] synthase II: fabF.
26. 3-Oxohexadecanoyl-[acp] => (3R)-3-Hydroxypalmitoyl-[acyl-carrier protein]. (3R)-3-Hydroxypalmitoyl-[acyl-carrier protein] + NADP+ <=> 3-Oxohexadecanoyl-[acp] + NADPH + H+ (R04543, EC 1.1.1.100). Catalysed by 3-oxoacyl-[acyl-carrier protein] reductase: LMOSLCC2540_1446, fabG, LMOSLCC2540_2865.
27. (3R)-3-Hydroxypalmitoyl-[acyl-carrier protein] => trans-Hexadec-2-enoyl-[acp]. (3R)-3-Hydroxypalmitoyl-[acyl-carrier protein] <=> trans-Hexadec-2-enoyl-[acp] + H2O (R04544, EC 4.2.1.59). Catalysed by 3-hydroxyacyl-[acyl-carrier-protein] dehydratase: fabZ.
28. trans-Hexadec-2-enoyl-[acp] => Hexadecanoyl-[acp]. Hexadecanoyl-[acp] + NAD+ <=> trans-Hexadec-2-enoyl-[acp] + NADH + H+ (R04969, EC 1.3.1.9). Catalysed by enoyl-[acyl-carrier protein] reductase I: fabI; enoyl-[acyl-carrier protein] reductase II: LMOSLCC2540_0813. Alternatively: Hexadecanoyl-[acp] + NADP+ <=> trans-Hexadec-2-enoyl-[acp] + NADPH + H+ (R04970, EC 1.3.1.10, 1.3.1.104). Catalysed by enoyl-[acyl-carrier protein] reductase I: fabI; enoyl-[acyl-carrier protein] reductase III: fabL.

Fatty acid biosynthesis, initiation (module M00082, complete in this genome)
1. Acetyl-CoA => Malonyl-CoA. ATP + Acetyl-CoA + HCO3- <=> ADP + Orthophosphate + Malonyl-CoA (R00742, EC 6.4.1.2). Catalysed by acetyl-CoA carboxylase, biotin carboxylase subunit: accC (LMOSLCC2540_1407); acetyl-CoA carboxylase carboxyl transferase subunit alpha: accA (LMOSLCC2540_1652); acetyl-CoA carboxylase carboxyl transferase subunit beta: accD (LMOSLCC2540_1653); acetyl-CoA carboxylase biotin carboxyl carrier protein: accB (LMOSLCC2540_1406).
2. Malonyl-CoA => Malonyl-[acyl-carrier protein]. Malonyl-CoA + Acyl-carrier protein <=> CoA + Malonyl-[acyl-carrier protein] (R01626, EC 2.3.1.39). Catalysed by [acyl-carrier-protein] S-malonyltransferase: fabD (LMOSLCC2540_1890).
3. From the substrate of step 1: Acetyl-CoA => Acetyl-[acyl-carrier protein]. Reaction R01624. No gene is listed for this step.
4. Acetyl-[acyl-carrier protein] + Malonyl-[acyl-carrier protein] => Acetoacetyl-[acp]. Reaction R04355 (fabF), as in step 1 of module M00083.
Alternative to steps 3-4: Acetyl-CoA + Malonyl-[acyl-carrier protein] => Acetoacetyl-[acp]. Acetyl-CoA + Malonyl-[acyl-carrier protein] <=> Acetoacetyl-[acp] + CoA + CO2 (R10707, EC 2.3.1.180). Catalysed by 3-oxoacyl-[acyl-carrier-protein] synthase III: fabH (LMOSLCC2540_2301).

Further reactions
3-Oxohexanoyl-CoA <=> Butanoyl-CoA + Acetyl-CoA. Acetyl-CoA + Butanoyl-CoA <=> CoA + 3-Oxohexanoyl-CoA (R01177, EC 2.3.1.9). Catalysed by acetyl-CoA C-acetyltransferase: LMOSLCC2540_1492.
Acetoacetyl-CoA <=> Acetyl-CoA. 2 Acetyl-CoA <=> CoA + Acetoacetyl-CoA (R00238, EC 2.3.1.9). Catalysed by acetyl-CoA C-acetyltransferase: LMOSLCC2540_1492.
Hexadecanoyl-[acp] => 3-Oxostearoyl-[acp]. Hexadecanoyl-[acp] + Malonyl-[acyl-carrier protein] <=> 3-Oxostearoyl-[acp] + Acyl-carrier protein + CO2 (R07762, EC 2.3.1.179). Catalysed by 3-oxoacyl-[acyl-carrier-protein] synthase II: fabF.
3-Oxostearoyl-[acp] => (3R)-3-Hydroxyoctadecanoyl-[acyl-carrier protein]. 3-Oxostearoyl-[acp] + NADPH + H+ <=> (3R)-3-Hydroxyoctadecanoyl-[acyl-carrier protein] + NADP+ (R07763, EC 1.1.1.100). Catalysed by 3-oxoacyl-[acyl-carrier protein] reductase: LMOSLCC2540_1446, fabG, LMOSLCC2540_2865.
(3R)-3-Hydroxyoctadecanoyl-[acyl-carrier protein] => (2E)-Octadecenoyl-[acp]. (3R)-3-Hydroxyoctadecanoyl-[acyl-carrier protein] <=> (2E)-Octadecenoyl-[acp] + H2O (R07764, EC 2.3.1.-, 4.2.1.-). Catalysed by 3-hydroxyacyl-[acyl-carrier-protein] dehydratase: fabZ.
(2E)-Octadecenoyl-[acp] => Octadecanoyl-[acyl-carrier protein]. (2E)-Octadecenoyl-[acp] + NADH + H+ <=> Octadecanoyl-[acyl-carrier protein] + NAD+ (R07765, EC 1.3.1.9). Catalysed by enoyl-[acyl-carrier protein] reductase I: fabI; enoyl-[acyl-carrier protein] reductase II: LMOSLCC2540_0813.

Modules complete in this genome
Fatty acid biosynthesis, initiation (M00082)
Fatty acid biosynthesis, elongation (M00083)
